M_Bacteroides_ovatus_ATCC_8483 (IdunBurgos/SteadierCom-Case-Studies): Cofactor biosynthesis: Thiamine (B1)
Organism: Bacteroides ovatus ATCC 8483
4 reactions and 4 genes.
The model file names no subsystems; reactions are grouped by the subsystem or pathway that their identifiers have in BiGG, VMH, KEGG or MetaCyc, so a group may be only a fragment of its pathway.

- 5-amino-1-(5-phospho-D-ribosyl)imidazole + S-Adenosyl-L-methionine => 4-Amino-2-methyl-5-phosphomethylpyrimidine + carbon monoxide + 5-Deoxyadenosine + Formate + 2 H+ + L-methionine in the cytoplasm. 4-amino-2-methyl-5-phosphomethylpyrimidine synthetase, encoded by 411476.11.113_16.peg.
- 1-deoxy-D-xylulose 5-phosphate + Iminoglycine + Thiocarboxy-[ThiS protein] <=> 2-[(2R,5Z)-2-Carboxy-4-methylthiazol-5(2H)-ylidene]ethyl phosphate + 2 H2O + H+ + [ThiS protein] in the cytoplasm. Thiazole synthase, encoded by 411476.11.114.peg.
- 2-[(2R,5Z)-2-Carboxy-4-methylthiazol-5(2H)-ylidene]ethyl phosphate <=> 4-Methyl-5-[2-(phosphonooxy)ethyl]-1,3-thiazole-2-carboxylate in the cytoplasm. Thiazole tautomerase (TenI), encoded by 411476.11.110_3.peg.
- 2-Methyl-4-amino-5-hydroxymethylpyrimidine diphosphate + 4-Methyl-5-[2-(phosphonooxy)ethyl]-1,3-thiazole-2-carboxylate + 2 H+ <=> CO2 + Diphosphate + Thiamin monophosphate in the cytoplasm. Thiamine-phosphate diphosphorylase, encoded by 411476.11.115_5.peg.

Genes: 411476.11.113_16.peg, 411476.11.114.peg, 411476.11.110_3.peg, 411476.11.115_5.peg